v4.1.2 (Halion1/dFBA-Y.lipo): Valine, leucine and isoleucine biosynthesis
Organism: Yarrowia lipolytica
22 reactions and 11 genes.

reaction | equation | compartment | EC | gene rule | PMID
y000030: 2-oxo-4-methyl-3-carboxypentanoate decarboxylation | (2S)-2-isopropyl-3-oxosuccinate + H+ => 4-methyl-2-oxopentanoate + CO2 | mitochondrion | 2.6.1.42 | YALI0D01265g | -
y000700: leucine transaminase | 2-oxoglutarate + L-leucine <=> 4-methyl-2-oxopentanoate + L-glutamate | mitochondrion | 2.6.1.42 | YALI0D01265g | 8798704
y000664: isoleucine transaminase | 2-oxoglutarate + L-isoleucine <=> (S)-3-methyl-2-oxopentanoate + L-glutamate | mitochondrion | 2.6.1.42 | YALI0D01265g | 8798704
y001088: valine transaminase, mitochondiral | 2-oxoglutarate + L-valine <=> 3-methyl-2-oxobutanoate + L-glutamate | mitochondrion | 2.6.1.42 | YALI0D01265g | 9748245
y000025: 2-isopropylmalate synthase | 3-methyl-2-oxobutanoate + acetyl-CoA + H2O => CoA + H+ + 2-isopropylmalate | mitochondrion | 2.3.3.13 | YALI0B07447g | 6090272
y000060: 3-isopropylmalate dehydratase | (2R,3S)-3-isopropylmalate <=> 2-isopropylmaleic acid + H2O | cytoplasm | 4.2.1.33 | YALI0B01364g | 3071717
y000023: 2-isopropylmalate hydratase | 2-isopropylmaleic acid + H2O <=> 2-isopropylmalate | cytoplasm | 4.2.1.33 | YALI0B01364g | 3071717
y000061: 3-isopropylmalate dehydrogenase | (2R,3S)-3-isopropylmalate + NAD => (2S)-2-isopropyl-3-oxosuccinate + H+ + NADH | cytoplasm | 1.1.1.85 | YALI0C00407g | 6297759
y000029: 2-oxo-4-methyl-3-carboxypentanoate decarboxylation | (2S)-2-isopropyl-3-oxosuccinate + H+ => 4-methyl-2-oxopentanoate + CO2 | cytoplasm | 2.6.1.42 | YALI0F19910g | -
y000699: leucine transaminase | 2-oxoglutarate + L-leucine <=> 4-methyl-2-oxopentanoate + L-glutamate | cytoplasm | 2.6.1.42 | YALI0F19910g | 9748245
y000663: isoleucine transaminase | 2-oxoglutarate + L-isoleucine <=> (S)-3-methyl-2-oxopentanoate + L-glutamate | cytoplasm | 2.6.1.42 | YALI0F19910g | 8798704
y001087: valine transaminase | 2-oxoglutarate + L-valine <=> 3-methyl-2-oxobutanoate + L-glutamate | cytoplasm | 2.6.1.42 | YALI0F19910g | 9748245
y000024: 2-isopropylmalate synthase | 3-methyl-2-oxobutanoate + acetyl-CoA + H2O => 2-isopropylmalate + CoA + H+ | cytoplasm | 2.3.3.13 | YALI0B07447g | 6090272
y000097: acetolactate synthase | H+ + 2 pyruvate => 2-acetyllactic acid + CO2 | mitochondrion | 2.2.1.6 | YALI0C00253g or (YALI0C09636g and YALI0C00253g) | 8972574
y000096: acetohydroxy acid isomeroreductase | 2-acetyllactic acid + H+ + NADPH => (R)-2,3-dihydroxy-3-methylbutanoate + NADP(+) | mitochondrion | 1.1.1.86 | YALI0D03135g | 8972574
y000352: dihydroxy-acid dehydratase (2,3-dihydroxy-3-methylbutanoate) | (R)-2,3-dihydroxy-3-methylbutanoate => 3-methyl-2-oxobutanoate + H2O | mitochondrion | 4.2.1.9 | YALI0C23408g | 14576278
y000689: L-serine deaminase | L-serine => ammonium + pyruvate | cytoplasm | 4.3.1.17, 4.3.1.19 | YALI0E10307g | 2194168
y000692: L-threonine deaminase | L-threonine => 2-oxobutanoate + ammonium | cytoplasm | 4.3.1.17, 4.3.1.19 | YALI0E10307g | 1628804
y000693: L-threonine deaminase | L-threonine => 2-oxobutanoate + ammonium | mitochondrion | 4.3.1.19 | YALI0D02497g | 3289762
y000016: 2-aceto-2-hydroxybutanoate synthase | 2-oxobutanoate + H+ + pyruvate => (S)-2-acetyl-2-hydroxybutanoate + CO2 | mitochondrion | 2.2.1.6 | YALI0C00253g or (YALI0C09636g and YALI0C00253g) | 8972574
y000669: ketol-acid reductoisomerase (2-aceto-2-hydroxybutanoate) | (S)-2-acetyl-2-hydroxybutanoate + H+ + NADPH => (2R,3R)-2,3-dihydroxy-3-methylpentanoate + NADP(+) | mitochondrion | 1.1.1.86 | YALI0D03135g | 3027658
y000353: dihydroxy-acid dehydratase (2,3-dihydroxy-3-methylpentanoate) | (2R,3R)-2,3-dihydroxy-3-methylpentanoate => (S)-3-methyl-2-oxopentanoate + H2O | mitochondrion | 4.2.1.9 | YALI0C23408g | 14576278